Butanoate metabolism in Saccharomyces cerevisiae S288C
Subsystem of The Consensus Genome-Scale Metabolic Model of Yeast (hongzhonglu/digital_cell_course), a genome-scale metabolic model of Saccharomyces cerevisiae S288C. It holds 4 reactions and 5 genes.

1. (R,R)-butanediol dehydrogenase (r_0003), EC 1.1.1.4
   (R,R)-2,3-butanediol + NAD <-> (R)-acetoin + H+ + NADH  (cytoplasm)
   Genes: BDH1 [YAL060W]

2. acetaldehyde condensation (r_0095), EC 4.1.1.-, 4.1.1.1, 4.1.1.43, 4.1.1.74
   2 acetaldehyde -> (R)-acetoin  (cytoplasm)
   Genes: PDC6 [YGR087C] or PDC1 [YLR044C] or PDC5 [YLR134W]
   Evidence: PMID 12902239

3. Acetoacetate:CoA ligase (AMP-forming) (r_4396), EC 6.2.1.16
   ATP + CoA + acetoacetate -> acetoacetyl-CoA + AMP + diphosphate  (cytoplasm)
   Note: added after the Biolog update (PR #149); rhea:16117;acetoacetate_C Source

4. meso-2,3-butanediol dehydrogenase (r_4763), EC 1.1.1.-
   NAD + meso-2,3-butanediol <-> H+ + NADH + acetoin  (cytoplasm)
   Genes: BDH2 [YAL061W] or BDH1 [YAL060W]
   Note: New rxns from databases curation (PR #304)

Genes: BDH1, PDC6, PDC1, PDC5, BDH2